Pathway: Glutathione metabolism - Francisella philomiragia subsp. philomiragia ATCC 25015 O#319L
KEGG pathway fpt00480
Organism: Francisella philomiragia subsp. philomiragia ATCC 25015 O#319L (Prokaryotes > Bacteria > other Gammaproteobacteria > Francisella)
Derived from the reference map by orthology, which does not show that the pathway is active here.
Class: Metabolism > Metabolism of other amino acids

Glutathione biosynthesis, glutamate => glutathione (module M00118, complete in this genome):
Step 1: L-Glutamate => gamma-L-Glutamyl-L-cysteine. ATP + L-Glutamate + L-Cysteine <=> ADP + Orthophosphate + gamma-L-Glutamyl-L-cysteine (R00894, EC 6.3.2.2). Catalysed by glutamate---cysteine ligase: gshA (BZ13_1485).
Step 2: gamma-L-Glutamyl-L-cysteine => Glutathione. ATP + gamma-L-Glutamyl-L-cysteine + Glycine <=> ADP + Orthophosphate + Glutathione (R00497, EC 6.3.2.3). Catalysed by glutathione synthase: gshB (BZ13_173).

Further reactions:
5-Oxoproline => L-Glutamate. ATP + 5-Oxoproline + 2 H2O <=> ADP + Orthophosphate + L-Glutamate (R00251, EC 3.5.2.9). Catalysed by 5-oxoprolinase (ATP-hydrolysing) subunit B: BZ13_1284.
NADPH + Glutathione disulfide => NADP+ + Glutathione. 2 Glutathione + NADP+ <=> Glutathione disulfide + NADPH + H+ (R00115, EC 1.8.1.7). Catalysed by glutathione reductase (NADPH): gor (BZ13_208).
Glutathione => Glutathione disulfide. Hydrogen peroxide + 2 Glutathione <=> Glutathione disulfide + 2 H2O (R00274, EC 1.11.1.9). Catalysed by glutathione peroxidase: BZ13_346.
Glutathione => Cys-Gly + L-Glutamate. Glutathione + H2O <=> Cys-Gly + L-Glutamate (R00494, EC 3.4.19.13). Catalysed by gamma-glutamyltranspeptidase / glutathione hydrolase: ggt (BZ13_55).
Cys-Gly => Glycine + L-Cysteine. Cys-Gly + H2O <=> L-Cysteine + Glycine (R00899, EC 3.4.11.1, 3.4.11.2). Catalysed by leucyl aminopeptidase: BZ13_1914; aminopeptidase N: pepN (BZ13_1209).
Glutathione + L-Amino acid => (5-L-Glutamyl)-L-amino acid + Cys-Gly. Glutathione + L-Amino acid <=> Cys-Gly + (5-L-Glutamyl)-L-amino acid (R01262, EC 2.3.2.2). Catalysed by gamma-glutamyltranspeptidase / glutathione hydrolase: ggt.
R-S-Glutathione => R-S-Cysteinylglycine + L-Glutamate. R-S-Glutathione + H2O <=> R-S-Cysteinylglycine + L-Glutamate (R03916, EC 2.3.2.2). Catalysed by gamma-glutamyltranspeptidase / glutathione hydrolase: ggt.
R-S-Cysteinylglycine => S-Substituted L-cysteine + Glycine. R-S-Cysteinylglycine + H2O <=> S-Substituted L-cysteine + Glycine (R04951, EC 3.4.11.1, 3.4.11.2). Catalysed by leucyl aminopeptidase: BZ13_1914; aminopeptidase N: pepN.
NADP+ => NADPH. Isocitrate + NADP+ <=> 2-Oxoglutarate + CO2 + NADPH + H+ (R00267, EC 1.1.1.42). Catalysed by isocitrate dehydrogenase: BZ13_763.

Modules complete in this genome:
Glutathione biosynthesis, glutamate => glutathione (M00118)
